PSTv5 (gregmedlock/psy_recon), a genome-scale metabolic model of an organism or community that the file does not name: subsystems with one or two reactions
The model file names no subsystems; reactions are grouped by the subsystem or pathway that their identifiers have in BiGG, VMH, KEGG or MetaCyc, so a group may be only a fragment of its pathway.

Starch and sucrose metabolism
1. cellobiose glucohydrolase, EC 3.2.1.21
   H2O + CELB -> 2 beta-D-Glucose  (cytosol)
   Genes: PSPTO_4290
2. cellobiose glucohydrolase, EC 3.2.1.21, 3.2.1.74
   H2O + CELB -> 2 D-Glucose  (cytosol)
   Genes: PSPTO_4290

Retinol metabolism
1. beta-Carotene:oxygen 15,15'-oxidoreductase (bond-cleaving), EC 1.13.11.63, 1.14.99.36
   O2 + beta-Carotene <-> 2 Retinal  (cytosol)
   Genes: PSPTO_4235

D-Alanine metabolism
1. alanine racemase, EC 5.1.1.1
   L-Alanine <-> D-Alanine  (cytosol)
   Genes: PSPTO_0103
2. D-AlanineD-Alanine ligase (ADP-forming), EC 6.3.2.4
   ATP + 2 D-Alanine -> Ala-Ala + ADP + Phosphate + H+  (cytosol)
   Genes: PSPTO_4406

D-Arginine and D-ornithine metabolism
1. ornithine racemase, EC 5.1.1.10, 5.1.1.12, 5.1.1.9
   Ornithine <-> D-Ornithine  (cytosol)
   Genes: PSPTO_0103

Phenylalanine metabolism
1. L-Phenylalanine:2-oxoglutarate aminotransferase, EC 2.6.1.1, 2.6.1.5, 2.6.1.57
   L-Phenylalanine + 2-Oxoglutarate <-> Phenylpyruvate + L-Glutamate  (cytosol)
   Genes: PSPTO_5339 or PSPTO_2163

Glycerolipid metabolism
1. ATP:glycerol 3-phosphotransferase, EC 2.7.1.30
   Glycerol + ATP <-> Glycerol-3-phosphate + ADP + H+  (cytosol)
   Genes: PSPTO_4168
2. Glycerol:NAD+ oxidoreductase, EC 1.1.1.-, 1.1.1.1, 1.1.1.21
   NAD + Glycerol <-> D-Glyceraldehyde + NADH + H+  (cytosol)
   Genes: PSPTO_1558

Galactose metabolism
1. 2-dehydro-3-deoxy-D-galactonate-6-phosphate D-glyceraldehyde-3-phosphate-lyase (pyruvate-forming), EC 4.1.2.21, 4.1.2.55
   2-Dehydro-3-deoxy-D-galactonate 6-phosphate <-> Glyceraldehyde3-phosphate + Pyruvate  (cytosol)
   Genes: PSPTO_2178
2. UDPglucose 4-epimerase, EC 5.1.3.2
   UDP-glucose <-> UDP-galactose  (cytosol)
   Genes: PSPTO_2900

D-galacturonate degradation II
1. D-galacturonate:NAD+ 1-oxidoreductase, EC 1.1.1.203
   D-Galacturonate + H2O + NAD <-> D-Mucic acid + NADH + 2 H+  (cytosol)
   Genes: PSPTO_1053

Biosynthesis of siderophore group nonribosomal peptides
1. Isochorismate pyruvate-hydrolase, EC 3.3.2.1
   Isochorismate + H2O -> 2,3-Dihydroxy-2,3-dihydrobenzoate + Pyruvate  (cytosol)
   Genes: PSPTO_1354 or PSPTO_1356 or PSPTO_1859 or PSPTO_2039 or PSPTO_2981

L-cysteine degradation III
1. 3-mercaptopyruvate:cyanide sulfurtransferase, EC 2.8.1.2
   HCN + Mercaptopyruvate <-> Thiocyanate + Pyruvate + H+  (cytosol)
   Genes: PSPTO_0420

Biotin metabolism
1. 6-Carboxyhexanoyl-CoA:L-alanine C-carboxyhexanoyltransferase (decarboxylating), EC 2.3.1.47
   Pimeloyl-CoA + L-Alanine + H+ -> 8-Amino-7-oxononanoate + CoA + CO2  (cytosol)
   Genes: PSPTO_0495

Cyanoamino acid metabolism
1. (5-Glutamyl)-peptide:amino-acid 5-glutamyltransferase, EC 2.3.2.2
   L-3-Cyanoalanine + L-Glutamate <-> gamma-Glutamyl-beta-cyanoalanine + H2O  (cytosol)
   Genes: PSPTO_0787

Ascorbate and aldarate metabolism
1. galactarate hydro-lyase (5-dehydro-4-deoxy-D-glucarate-forming), EC 4.2.1.42
   D-Mucic acid -> 5-Dehydro-4-deoxy-D-glucarate + H2O  (cytosol)
   Genes: PSPTO_4547

Thiamine metabolism
1. 1-Deoxy-D-xylulose-5-phosphate pyruvate-lyase (carboxylating), EC 2.2.1.7
   Pyruvate + H+ + Glyceraldehyde3-phosphate -> 1-deoxy-D-xylulose5-phosphate + CO2  (cytosol)
   Genes: PSPTO_0698

Primary bile acid biosynthesis
1. Glycocholate amidohydrolase, EC 3.5.1.24
   Glycocholate + H2O <-> Cholate + Glycine  (cytosol)
   Genes: PSPTO_0338 or PSPTO_5528 or PSPTO_4945

Naphthalene degradation
1. rxn04732, EC 4.2.1.-
   2-Hydroxy-3-carboxybenzalpyruvate + H2O <-> 3-Formylsalicylic acid + Pyruvate  (cytosol)
   Genes: unknown gene

adenosylcobalamin biosynthesis II (aerobic)
1. S-adenosyl-L-methionine:uroporphyrinogen-III C-methyltransferase, EC 2.1.1.107
   S-Adenosyl-L-methionine + UroporphyrinogenIII <-> S-Adenosyl-homocysteine + Precorrin 1 + H+  (cytosol)
   Genes: PSPTO_2300
2. S-adenosyl-L-methionine:precorrin-1 C-methyltransferase, EC 2.1.1.107
   S-Adenosyl-L-methionine + Precorrin 1 <-> S-Adenosyl-homocysteine + Precorrin 2  (cytosol)
   Genes: PSPTO_3344

glycerol degradation I
1. glycerol transport in/out via diffusion reversible
   Glycerol [cytosol] <-> Glycerol [extracellular space]
   Genes: PSPTO_4167

TCA cycle VII (acetate-producers)
1. FAD-dependent malate dehydrogenase, EC 1.1.5.4, 1.1.99.16
   Ubiquinone-8 + L-Malate -> Ubiquinol-8 + Oxaloacetate  (cytosol)
   Genes: PSPTO_1136

Peptidoglycan biosynthesis
1. UDP-N-acetylmuramoyl-L-alanyl-gamma-D-glutamyl-meso-2,6-diaminopimeloyl-D-alanyl-D-alanine:undecaprenyl-phosphate phospho-N-acetylmuramoyl-pentapeptide-transferase, EC 2.7.8.13
   Undecaprenylphosphate + UDP-N-acetylmuramoyl-L-alanyl-D-glutamyl-6-carboxy-L-lysyl-D-alanyl- D-alanine <-> UMP + Undecaprenyl-diphospho-N-acetylmuramoyl-L-alanyl-D-glutamyl-meso-2-6-diaminopimeloyl-D-alanyl-D-alanine  (cytosol)
   Genes: PSPTO_4411
2. UDP-N-acetyl-D-glucosamine:undecaprenyl-diphospho-N-acetylmuramoyl-L-alanyl-gamma-D-glutamyl-meso-2,6-diaminopimeloyl-D-alanyl-D-alanine 4-beta-N-acetylglucosaminlytransferase, EC 2.4.1.227
   UDP-N-acetylglucosamine + Undecaprenyl-diphospho-N-acetylmuramoyl-L-alanyl-D-glutamyl-meso-2-6-diaminopimeloyl-D-alanyl-D-alanine <-> UDP + Undecaprenyl-diphospho-N-acetylmuramoyl--N-acetylglucosamine-L-ala-D-glu-meso-2-6-diaminopimeloyl-D-ala-D-ala  (cytosol)
   Genes: PSPTO_4408

(aminomethyl)phosphonate degradation
1. diphosphate phosphohydrolase, EC 3.6.1.1
   H2O + PPi -> 2 Phosphate + H+  (cytosol)
   Genes: PSPTO_0722

Methane metabolism
1. D-Fructose-1,6-bisphosphate 1-phosphohydrolase, EC 3.1.3.11
   H2O + D-fructose-1,6-bisphosphate -> Phosphate + D-fructose-6-phosphate  (cytosol)
   Genes: PSPTO_5168

superpathway of phospholipid biosynthesis I (bacteria)
1. acyl-CoA:sn-glycerol-3-phosphate 1-O-acyltransferase, EC 2.3.1.15
   strcoa + Glycerol-3-phosphate -> 1-octadecanoyl-sn-glycerol 3-phosphate + CoA  (cytosol)
   Genes: PSPTO_1520

Fatty Acid Degradation
1. Glutaryl-CoA:(acceptor) 2,3-oxidoreductase (decarboxylating), EC 1.3.99.7
   Glutaryl-CoA + FAD + H+ <-> Crotonyl-CoA + CO2 + FADH2  (cytosol)
   Genes: PSPTO_5461

Fatty acid biosynthesis
1. Malonyl-CoA:[acyl-carrier-protein] S-malonyltransferase, EC 2.3.1.39, 2.3.1.85, 2.3.1.86
   Malonyl-CoA + H+ + ACP <-> Malonyl-acyl-carrierprotein- + CoA  (cytosol)
   Genes: PSPTO_3833
2. Acyl-[acyl-carrier-protein]:malonyl-[acyl-carrier-protein] C-acyltransferase (decarboxylating), EC 2.3.1.179, 2.3.1.180, 2.3.1.41
   Acetyl-ACP + Malonyl-acyl-carrierprotein- -> Acetoacetyl-ACP + CO2 + ACP  (cytosol)
   Genes: PSPTO_3830

ATP biosynthesis
1. F(1)-ATPase, EC 3.6.3.14, 7.1.2.2
   ADP [cytosol] + Phosphate [cytosol] + 4 H+ [extracellular space] <-> H2O [cytosol] + ATP [cytosol] + 3 H+ [cytosol]
   Genes: PSPTO_5600

Synthesis and degradation of ketone bodies
1. succinyl-CoA:acetoacetate CoA-transferase, EC 2.8.3.5
   Succinyl-CoA + Acetoacetate <-> Acetoacetyl-CoA + Succinate  (cytosol)
   Genes: PSPTO_3455

Benzoate degradation
1. 2-Carboxy-2,5-dihydro-5-oxofuran-2-acetate lyase (decyclizing), EC 5.5.1.2
   4-Carboxymuconolactone <-> 3-Carboxy-cis,cis-muconate + H+  (cytosol)
   Genes: PSPTO_2341

Carbon fixation in photosynthetic organisms
1. D-Fructose 6-phosphate:D-glyceraldehyde-3-phosphate glycolaldehyde transferase, EC 2.2.1.1
   D-fructose-6-phosphate + Glyceraldehyde3-phosphate <-> D-Erythrose4-phosphate + D-Xylulose5-phosphate  (cytosol)
   Genes: PSPTO_0385

Carbon fixation pathways in prokaryotes
1. Succinate:(acceptor) oxidoreductase, EC 1.3.99.1
   Fumarate + FADH2 -> FAD + Succinate + H+  (cytosol)
   Genes: PSPTO_2196

superpathway of cytosolic glycolysis (plants), pyruvate dehydrogenase and TCA cycle
1. 2-Oxoglutarate dehydrogenase complex, EC 1.2.1.M9, 1.2.4.2, 1.8.1.4
   NAD + CoA + 2-Oxoglutarate <-> NADH + CO2 + Succinyl-CoA  (cytosol)
   Genes: PSPTO_2199

Tryptophan metabolism
1. 2-oxoadipate dehydrogenase complex, EC 1.2.4.2, 1.8.1.4, 2.3.1.61
   2-Oxoadipate + CoA + NAD + H+ <-> NADH + CO2 + Glutaryl-CoA  (cytosol)
   Genes: PSPTO_2199 and PSPTO_2200 and PSPTO_2201

Aminobenzoate degradation
1. (S)-2-Hydroxy-2-(4-hydroxyphenyl)acetate:oxygen 1-oxidoreductase, EC 1.1.3.19
   (S)-4-Hydroxymandelate + H+ + O2 <-> p-Hydroxybenzaldehyde + CO2 + H2O2  (cytosol)
   Genes: PSPTO_2424 or PSPTO_2434 or PSPTO_3287 or PSPTO_3460 or PSPTO_3920